A KEGG organism pathway
Organism: Tropheryma whipplei TW08/27 (Prokaryotes > Bacteria > Actinomycetota > Tropheryma)
The steps and any description are KEGG's general ones. This genome's genes are matched to them by orthology.

## Reaction sequence 1
1) IMP => Xanthosine 5'-phosphate. IMP + NAD+ + H2O <=> Xanthosine 5'-phosphate + NADH + H+ (R01130, EC 1.1.1.205). Catalysed by IMP dehydrogenase: guaB2 (TW086), guaB1 (TW085).
2) Xanthosine 5'-phosphate => GMP. ATP + Xanthosine 5'-phosphate + Ammonia <=> AMP + Diphosphate + GMP (R01230, EC 6.3.5.2). Catalysed by GMP synthase (glutamine-hydrolysing): guaA (TW089). Alternatively: ATP + Xanthosine 5'-phosphate + L-Glutamine + H2O <=> AMP + Diphosphate + GMP + L-Glutamate (R01231, EC 6.3.5.2). Catalysed by GMP synthase (glutamine-hydrolysing): guaA.
3) GMP <=> GDP. ATP + GMP <=> ADP + GDP (R00332, EC 2.7.4.8). Catalysed by guanylate kinase: gmk (TW406).
4) GDP <=> GTP. ATP + GDP <=> ADP + GTP (R00330, EC 2.7.4.6). Catalysed by nucleoside-diphosphate kinase: ndk (TW290).

## Reaction sequence 2
1) IMP => N6-(1,2-Dicarboxyethyl)-AMP. GTP + IMP + L-Aspartate <=> GDP + Orthophosphate + N6-(1,2-Dicarboxyethyl)-AMP (R01135, EC 6.3.4.4). Catalysed by adenylosuccinate synthase: purA (TW801).
2) N6-(1,2-Dicarboxyethyl)-AMP => AMP. N6-(1,2-Dicarboxyethyl)-AMP <=> Fumarate + AMP (R01083, EC 4.3.2.2). Catalysed by adenylosuccinate lyase: purB (TW800).
3) AMP <=> ADP. ATP + AMP <=> 2 ADP (R00127, EC 2.7.4.3). Catalysed by adenylate kinase: adk (TW226).
4) ADP <=> ATP. ATP + NDP <=> ADP + Nucleoside triphosphate (R00331, EC 2.7.4.6). Catalysed by nucleoside-diphosphate kinase: ndk.

## Reaction sequence 3
1) ADP => dADP. dADP + Thioredoxin disulfide + H2O <=> Thioredoxin + ADP (R02017, EC 1.17.4.1). Catalysed by ribonucleoside-diphosphate reductase alpha chain: TW702; ribonucleoside-diphosphate reductase beta chain: TW701.
2) dADP <=> dATP. ATP + dADP <=> ADP + dATP (R01137, EC 2.7.4.6). Catalysed by nucleoside-diphosphate kinase: ndk.
3) New starting compound: GDP => dGDP. dGDP + Thioredoxin disulfide + H2O <=> GDP + Thioredoxin (R02019, EC 1.17.4.1). Catalysed by ribonucleoside-diphosphate reductase alpha chain: TW702; ribonucleoside-diphosphate reductase beta chain: TW701.
4) dGDP <=> dGTP. ATP + dGDP <=> ADP + dGTP (R01857, EC 2.7.4.6). Catalysed by nucleoside-diphosphate kinase: ndk.
5) New starting compound: CDP => dCDP. dCDP + Thioredoxin disulfide + H2O <=> Thioredoxin + CDP (R02024, EC 1.17.4.1). Catalysed by ribonucleoside-diphosphate reductase alpha chain: TW702; ribonucleoside-diphosphate reductase beta chain: TW701.
6) dCDP => dCTP. ATP + dCDP <=> ADP + dCTP (R02326, EC 2.7.4.6). Catalysed by nucleoside-diphosphate kinase: ndk.
7) New starting compound: UDP => dUDP. dUDP + Thioredoxin disulfide + H2O <=> Thioredoxin + UDP (R02018, EC 1.17.4.1). Catalysed by ribonucleoside-diphosphate reductase alpha chain: TW702; ribonucleoside-diphosphate reductase beta chain: TW701.
8) dUDP => dUTP. ATP + dUDP <=> ADP + dUTP (R02331, EC 2.7.4.6). Catalysed by nucleoside-diphosphate kinase: ndk.

## Reaction sequence 4 (genes listed for only part of it)
1) 5-Phospho-alpha-D-ribose 1-diphosphate + L-Glutamine => 5-Phosphoribosylamine. 5-Phosphoribosylamine + Diphosphate + L-Glutamate <=> L-Glutamine + 5-Phospho-alpha-D-ribose 1-diphosphate + H2O (R01072, EC 2.4.2.14). Catalysed by amidophosphoribosyltransferase: purF (TW737).
2) 5-Phosphoribosylamine => 5'-Phosphoribosylglycinamide. ATP + 5-Phosphoribosylamine + Glycine <=> ADP + Orthophosphate + 5'-Phosphoribosylglycinamide (R04144, EC 6.3.4.13). Catalysed by phosphoribosylamine---glycine ligase: purD (TW739).
3) 5'-Phosphoribosylglycinamide => 5'-Phosphoribosyl-N-formylglycinamide. 10-Formyltetrahydrofolate + 5'-Phosphoribosylglycinamide <=> Tetrahydrofolate + 5'-Phosphoribosyl-N-formylglycinamide (R04325, EC 2.1.2.2). Catalysed by phosphoribosylglycinamide formyltransferase 1: purN (TW093).
4) 5'-Phosphoribosyl-N-formylglycinamide => 2-(Formamido)-N1-(5'-phosphoribosyl)acetamidine. ATP + 5'-Phosphoribosyl-N-formylglycinamide + L-Glutamine + H2O <=> ADP + Orthophosphate + 2-(Formamido)-N1-(5'-phosphoribosyl)acetamidine + L-Glutamate (R04463, EC 6.3.5.3). Catalysed by phosphoribosylformylglycinamidine synthase subunit PurS: TW806; phosphoribosylformylglycinamidine synthase subunit PurQ / glutaminase: purQ (TW805); phosphoribosylformylglycinamidine synthase subunit PurL: purL (TW803).
5) 2-(Formamido)-N1-(5'-phosphoribosyl)acetamidine => Aminoimidazole ribotide. ATP + 2-(Formamido)-N1-(5'-phosphoribosyl)acetamidine <=> ADP + Orthophosphate + Aminoimidazole ribotide (R04208, EC 6.3.3.1). Catalysed by phosphoribosylformylglycinamidine cyclo-ligase: purM (TW738).
6) Aminoimidazole ribotide => 5-Carboxyamino-1-(5-phospho-D-ribosyl)imidazole. ATP + Aminoimidazole ribotide + HCO3- <=> ADP + Orthophosphate + 5-Carboxyamino-1-(5-phospho-D-ribosyl)imidazole (R07404, EC 6.3.4.18). Catalysed by 5-(carboxyamino)imidazole ribonucleotide synthase: purK (TW028).
7) 5-Carboxyamino-1-(5-phospho-D-ribosyl)imidazole <=> 1-(5-Phospho-D-ribosyl)-5-amino-4-imidazolecarboxylate (R07405, EC 5.4.99.18). Catalysed by 5-(carboxyamino)imidazole ribonucleotide mutase: purE (TW029).
8) 1-(5-Phospho-D-ribosyl)-5-amino-4-imidazolecarboxylate <=> 1-(5'-Phosphoribosyl)-5-amino-4-(N-succinocarboxamide)-imidazole. Reaction R04591. No gene is listed for this step.
9) 1-(5'-Phosphoribosyl)-5-amino-4-(N-succinocarboxamide)-imidazole <=> 1-(5'-Phosphoribosyl)-5-amino-4-imidazolecarboxamide. 1-(5'-Phosphoribosyl)-5-amino-4-(N-succinocarboxamide)-imidazole <=> Fumarate + 1-(5'-Phosphoribosyl)-5-amino-4-imidazolecarboxamide (R04559, EC 4.3.2.2). Catalysed by adenylosuccinate lyase: purB.
10) 1-(5'-Phosphoribosyl)-5-amino-4-imidazolecarboxamide => 1-(5'-Phosphoribosyl)-5-formamido-4-imidazolecarboxamide. 10-Formyltetrahydrofolate + 1-(5'-Phosphoribosyl)-5-amino-4-imidazolecarboxamide <=> Tetrahydrofolate + 1-(5'-Phosphoribosyl)-5-formamido-4-imidazolecarboxamide (R04560, EC 2.1.2.3). Catalysed by phosphoribosylaminoimidazolecarboxamide formyltransferase / IMP cyclohydrolase: purH (TW094).
11) 1-(5'-Phosphoribosyl)-5-formamido-4-imidazolecarboxamide <=> IMP. IMP + H2O <=> 1-(5'-Phosphoribosyl)-5-formamido-4-imidazolecarboxamide (R01127, EC 3.5.4.10). Catalysed by phosphoribosylaminoimidazolecarboxamide formyltransferase / IMP cyclohydrolase: purH.

## Reaction sequence 5 (genes listed for only part of it)
1) GMP => Guanosine. GMP + H2O <=> Guanosine + Orthophosphate (R01227, EC 3.1.3.5). Catalysed by 5'-nucleotidase: nagD (TW754).
2) Guanosine <=> Guanine. Guanosine + Orthophosphate <=> Guanine + alpha-D-Ribose 1-phosphate (R02147, EC 2.4.2.1). Catalysed by purine-nucleoside phosphorylase: punA (TW018).
3) Guanine => Xanthine. Reaction R01676. No gene is listed for this step.
4) Xanthine => Urate. Reaction R02103 or R02107. No gene is listed for this step.

## Further reactions
  IMP => Inosine. IMP + H2O <=> Inosine + Orthophosphate (R01126, EC 3.1.3.5). Catalysed by 5'-nucleotidase: nagD.
  AMP => Adenosine. AMP + H2O <=> Adenosine + Orthophosphate (R00183, EC 3.1.3.5). Catalysed by 5'-nucleotidase: nagD.
  Inosine <=> Hypoxanthine. Inosine + Orthophosphate <=> Hypoxanthine + alpha-D-Ribose 1-phosphate (R01863, EC 2.4.2.1). Catalysed by purine-nucleoside phosphorylase: punA.
  D-Ribose 5-phosphate => 5-Phospho-alpha-D-ribose 1-diphosphate. ATP + D-Ribose 5-phosphate <=> AMP + 5-Phospho-alpha-D-ribose 1-diphosphate (R01049, EC 2.7.6.1). Catalysed by ribose-phosphate pyrophosphokinase: prsA (TW585).
  Hypoxanthine => IMP. IMP + Diphosphate <=> Hypoxanthine + 5-Phospho-alpha-D-ribose 1-diphosphate (R01132, EC 2.4.2.8). Catalysed by hypoxanthine phosphoribosyltransferase: hpt (TW172).
  Adenine <=> Deoxyadenosine. Deoxyadenosine + Orthophosphate <=> Adenine + 2-Deoxy-D-ribose 1-phosphate (R02557, EC 2.4.2.1). Catalysed by purine-nucleoside phosphorylase: punA.
  dAMP <=> dADP. ATP + dAMP <=> ADP + dADP (R01547, EC 2.7.4.3). Catalysed by adenylate kinase: adk.
  dAMP <=> Deoxyadenosine. dAMP + H2O <=> Deoxyadenosine + Orthophosphate (R02088, EC 3.1.3.5). Catalysed by 5'-nucleotidase: nagD.
  Deoxyinosine <=> Hypoxanthine. Deoxyinosine + Orthophosphate <=> Hypoxanthine + 2-Deoxy-D-ribose 1-phosphate (R02748, EC 2.4.2.1). Catalysed by purine-nucleoside phosphorylase: punA.
  Adenosine <=> Adenine. Adenosine + Orthophosphate <=> Adenine + alpha-D-Ribose 1-phosphate (R01561, EC 2.4.2.1). Catalysed by purine-nucleoside phosphorylase: punA.
  Xanthine => Xanthosine 5'-phosphate. Xanthosine 5'-phosphate + Diphosphate <=> Xanthine + 5-Phospho-alpha-D-ribose 1-diphosphate (R02142, EC 2.4.2.8). Catalysed by hypoxanthine phosphoribosyltransferase: hpt.
  Xanthosine 5'-phosphate => Xanthosine. Xanthosine 5'-phosphate + H2O <=> Xanthosine + Orthophosphate (R02719, EC 3.1.3.5). Catalysed by 5'-nucleotidase: nagD.
  Xanthosine <=> Xanthine. Xanthosine + Orthophosphate <=> Xanthine + alpha-D-Ribose 1-phosphate (R02297, EC 2.4.2.1). Catalysed by purine-nucleoside phosphorylase: punA.
  ADP => P1,P4-Bis(5'-adenosyl)tetraphosphate. ADP + ATP <=> Orthophosphate + P1,P4-Bis(5'-adenosyl)tetraphosphate (R00126, EC 2.7.7.53). Catalysed by ATP adenylyltransferase: TW507.
  Guanine => GMP. GMP + Diphosphate <=> Guanine + 5-Phospho-alpha-D-ribose 1-diphosphate (R01229, EC 2.4.2.8). Catalysed by hypoxanthine phosphoribosyltransferase: hpt.
  dGTP => dGMP. dGTP + H2O <=> dGMP + Diphosphate (R01855, EC 3.6.1.-). Catalysed by XTP/dITP diphosphohydrolase: TW639.
  dGMP <=> Deoxyguanosine. dGMP + H2O <=> Deoxyguanosine + Orthophosphate (R01968, EC 3.1.3.5). Catalysed by 5'-nucleotidase: nagD.
  dGMP <=> dGDP. ATP + dGMP <=> ADP + dGDP (R02090, EC 2.7.4.8). Catalysed by guanylate kinase: gmk.
  N6-Succino-2-amino-2'-deoxyadenylate => dZMP. N6-Succino-2-amino-2'-deoxyadenylate <=> dZMP + Fumarate (R12851, EC 4.3.2.2). Catalysed by adenylosuccinate lyase: purB.
  dZMP => dZDP. dZMP + ATP <=> dZDP + ADP (R12852, EC 2.7.4.8). Catalysed by guanylate kinase: gmk.
  dZDP => dZTP. dZDP + ATP <=> dZTP + ADP (R12853, EC 2.7.4.6). Catalysed by nucleoside-diphosphate kinase: ndk.
  Deoxyguanosine <=> Guanine. Deoxyguanosine + Orthophosphate <=> Guanine + 2-Deoxy-D-ribose 1-phosphate (R01969, EC 2.4.2.1). Catalysed by purine-nucleoside phosphorylase: punA.
  dGTP => Deoxyguanosine. dGTP + H2O <=> Deoxyguanosine + Triphosphate (R01856, EC 3.1.5.1). Catalysed by dGTPase: dgt (TW485).
  GTP => Guanosine 3'-diphosphate 5'-triphosphate. ATP + GTP <=> AMP + Guanosine 3'-diphosphate 5'-triphosphate (R00429, EC 2.7.6.5). Catalysed by GTP diphosphokinase / guanosine-3',5'-bis(diphosphate) 3'-diphosphatase: relA (TW496).
  Guanosine 3',5'-bis(diphosphate) <=> GDP. Guanosine 3',5'-bis(diphosphate) + H2O <=> GDP + Diphosphate (R00336, EC 3.1.7.2). Catalysed by GTP diphosphokinase / guanosine-3',5'-bis(diphosphate) 3'-diphosphatase: relA.
  IDP <=> ITP. ATP + IDP <=> ADP + ITP (R00722, EC 2.7.4.6). Catalysed by nucleoside-diphosphate kinase: ndk.
  ITP => IMP. ITP + H2O <=> IMP + Diphosphate (R00720, EC 3.6.1.66). Catalysed by XTP/dITP diphosphohydrolase: TW639.
  XTP => Xanthosine 5'-phosphate. XTP + H2O <=> Xanthosine 5'-phosphate + Diphosphate (R02720, EC 3.6.1.66). Catalysed by XTP/dITP diphosphohydrolase: TW639.
  dIDP <=> dITP. ATP + dIDP <=> ADP + dITP (R03530, EC 2.7.4.6). Catalysed by nucleoside-diphosphate kinase: ndk.
  dITP => 2'-Deoxyinosine 5'-phosphate. dITP + H2O <=> 2'-Deoxyinosine 5'-phosphate + Diphosphate (R03531, EC 3.6.1.66). Catalysed by XTP/dITP diphosphohydrolase: TW639.
  Adenylyl sulfate => P1,P4-Bis(5'-adenosyl)tetraphosphate. Adenylyl sulfate + ATP <=> Sulfate + P1,P4-Bis(5'-adenosyl)tetraphosphate (R01618, EC 2.7.7.53). Catalysed by ATP adenylyltransferase: TW507.

The pathway described above: Purine metabolism - Tropheryma whipplei TW08/27
KEGG pathway tws00230
Class: Metabolism > Nucleotide metabolism

## Modules complete in this genome
  Adenine ribonucleotide biosynthesis, IMP => ADP,ATP (M00049)
  Guanine ribonucleotide biosynthesis, IMP => GDP,GTP (M00050)
  Deoxyribonucleotide biosynthesis, ADP/GDP/CDP/UDP => dATP/dGTP/dCTP/dUTP (M00053)
  PRPP biosynthesis, ribose-5P => PRPP (M00005)
